# De Novo Triacylglycerol Biosynthesis TG(22:0/22:0/10:0) (SMP0101123, PW102163)

Organism: Mus musculus
Category: Metabolic
Propagated by homology from PW027402

## Summary
A triglyceride (TG, triacylglycerol, TAG, or triacylglyceride) is an ester derived from glycerol and three fatty acids. Triglycerides are the main constituents of body fat in humans and other animals, as well as vegetable fat. They are also present in the blood to enable the bidirectional transference of adipose fat and blood glucose from the liver, and are a major component of human skin oils (Wikipedia). De novo biosynthesis of triglycerides is also known as the phosphatidic acid pathway, and it is mainly associated with the liver and adipose tissue. All membrane-localized enzymes are coloured dark green in the image. First, dihydroxyacetone phosphate (or glycerone phosphate) from glycolysis is used by the cytosolic enzyme glycerol-3-phosphate dehydrogenase [NAD(+)] to synthesize sn-glycerol 3-phosphate. Second, the mitochondrial outer membrane enzyme glycerol-3-phosphate acyltransferase esterifies an acyl-group to the sn-1 position of sn-glycerol 3-phosphate to form 1-acyl-sn-glycerol 3-phosphate (lysophosphatidic acid or LPA). The next three steps are localized to the endoplasmic reticulum membrane. The enzyme 1-acyl-sn-glycerol-3-phosphate acyltransferase converts LPA into phosphatidic acid (1,2-diacyl-sn-glycerol 3-phosphate) by esterifying an acyl-group to the sn-2 position of the glycerol backbone. Next, magnesium-dependent phosphatidate phosphatase catalyzes the conversion of phosphatidic acid into diacylglycerol. Last, the enzyme diacylglycerol O-acyltransferase synthesizes triacylglycerol from diacylglycerol and a fatty acyl-CoA.

## Steps
1. NADH + Dihydroxyacetone phosphate + Hydrogen Ion => NAD + Glycerol 3-phosphate; catalyst: Glycerol-3-phosphate dehydrogenase [NAD(+)], cytoplasmic (Gpd1)
2. Docosanoyl-CoA + Glycerol 3-phosphate => Coenzyme A + LPA(22:0/0:0); catalyst: Glycerol-3-phosphate acyltransferase 1, mitochondrial (Gpam)
3. Transport: LPA(22:0/0:0) [Mitochondrial Outer Membrane] => LPA(22:0/0:0) [Endoplasmic Reticulum Membrane]
4. Docosanoyl-CoA + LPA(22:0/0:0) => Coenzyme A + PA(22:0/22:0); catalyst: 1-acyl-sn-glycerol-3-phosphate acyltransferase beta (Agpat2)
5. PA(22:0/22:0) + Water => DG(22:0/22:0/0:0) + Phosphate; catalyst: Phosphatidate phosphatase LPIN1 (Lpin1)
6. DG(22:0/22:0/0:0) + Decanoyl-CoA => Coenzyme A + TG(22:0/22:0/10:0); catalyst: Diacylglycerol O-acyltransferase 1 (Dgat1)

## Linked pathways
Glycolysis via Dihydroxyacetone phosphate

## Proteins
Diacylglycerol O-acyltransferase 1 (Dgat1, Q9Z2A7); Glycerol-3-phosphate acyltransferase 1, mitochondrial (Gpam, Q61586); Phosphatidate phosphatase LPIN1 (Lpin1, Q91ZP3); 1-acyl-sn-glycerol-3-phosphate acyltransferase beta (Agpat2, Q8K3K7); Glycerol-3-phosphate dehydrogenase [NAD(+)], cytoplasmic (Gpd1, P13707)

## Metabolites
Coenzyme A; DG(22:0/22:0/0:0); Decanoyl-CoA; Dihydroxyacetone phosphate; Docosanoyl-CoA; Glycerol 3-phosphate; Hydrogen Ion; LPA(22:0/0:0); NAD; NADH; PA(22:0/22:0); Phosphate; TG(22:0/22:0/10:0); Water

## References
PMID 8944226